One subsystem of BiGGr 562_63869, a genome-scale metabolic model of Escherichia coli (genome 562.63869): 331 reactions.
The model file names no subsystems; reactions are grouped by the subsystem or pathway that their identifiers have in BiGG, VMH, KEGG or MetaCyc, so a group may be only a fragment of its pathway.

Boundary reactions, extracellular space, both ways: hydrogenphosphate; carbon dioxide; iron(3+); hydron; manganese(2+); iron(2+); D-glucopyranose; zinc(2+); magnesium(2+); cob(I)alamin(1-); calcium(2+); nickel(2+); copper(2+); selenate; cobalt(2+); water; molybdate; sulfate; ammonium; potassium(1+); sodium(1+); chloride; dioxygen; tungstate; selenite(2-).
Boundary reactions, extracellular space, leaves the system: L-methionine; L-methionine (S)-S-oxide; N-acetyl-D-glucosamine; cellobiose; (R)-carnitine; hypoxanthine; L-isoleucine zwitterion; choline; (S)-lactate; L-leucine zwitterion; D-gluconate; nitrate; L-ornithinium(1+); L-glutamine; L-proline; glycerol; D-mannopyranose; adenine; gamma-aminobutyric acid; acetate; 2-oxoglutarate(2-); L-alanine; L-argininium(1+); L-aspartate(1-); pyruvate; succinate(2-); thymidine; D-ribofuranose; L-tyrosine; cytidine; 2'-deoxycytidine; fumarate(2-); D-glucitol; L-glutamate(1-); guanine; biotinate; 1,4-butanediammonium; spermidine(3+); thymine; xanthosine; 1-(5-hydroxy-2-oxo-2,3-dihydroimidazol-4-yl)urea; uracil; L-valine zwitterion; 7H-xanthine; 2'-deoxyguanosine; aldehydo-L-arabinose; beta-D-fructofuranose; alpha-D-galactose; D-xylopyranose; 2'-deoxyuridine; formate; glycine; dihydrogen; L-lysinium(1+); L-serine; thiamine(1+); L-tryptophan zwitterion; 2'-deoxyinosine; FMN; glutathione disulfide(2-); trimethylamine N-oxide; acetaldehyde; melibiose; sucrose; alpha,alpha-trehalose; palmitoleate; (R)-lactate; myristoleate; hydrogen sulfide; glutathionate(1-); meso-2,6-diaminopimelic acid dizwitterion; N-acetyl-beta-neuraminate; adenosine 5'-monophosphate(2-); dihydroxyacetone; alpha-L-fucose; D-Methionine; L-tartrate(2-); taurine; Maltopentaose; D-glyceraldehyde; D-glucopyranuronate; NMN(-); carbamimidic acid; beta-D-fructofuranose 6-phosphate(2-); L-rhamnopyranose; tetradecanoate; glycolate; D-glucopyranose 6-phosphate(2-); 2-dehydro-3-deoxy-D-gluconate; S-methyl-L-methionine; galactarate(2-); L-idonate; 3H-indole; trans-3-coumarate; acetoacetate; N-acetyl-D-mannosamine; aldehydo-D-galacturonate; adenosine; inosine; sn-glycerol 3-phosphate(2-); butyrate; lactose; octadecanoate; nicotinate; 2'-deoxyadenosine; D-serine; alpha-D-glucosamine 6-phosphate(1-); cadaverine(2+); oleate; cyanate; D-galactonate; glycine betaine; sulfite; L-ascorbic acid; beta-alanine; agmatinium(2+); myo-inositol hexakisphosphate(12-); hydrogenphosphite; hexanoate; L-lyxopyranose; N-Acetylmuramate; decanoate; aldehydo-D-allose; octanoate; 4-(trimethylammonio)butanoate; L-xylulose; GDP(3-); GTP(4-); trimethylammonium; D-fructofuranuronate; Maltotriose; cobinamide; Aerobactin; Coprogen; methane; cobamamide; propionate; nitric oxide; Flavin adenine dinucleotide oxidized; methanol; Fe(III)dicitrate; Fe(III)hydroxamate; Ferrichrome; Fe-enterobactin; Generic ferrioxamine-Fe-III; 3'-AMP(2-); guanosine 3'-monophosphate(2-); 3'-UMP(2-); D-glycerate; (enterobacterial common antigen)x4 core oligosaccharide lipid A.
Boundary reactions, extracellular space, leaves the system: (R)-malate(2-); mercury(2+); ferroheme b(2-); methanesulfonate; 2',3'-cyclic AMP(1-); 2',3'-cyclic GMP(1-); 2',3'-cyclic UMP(1-); sulfonatoacetate; butane-1-sulfonate; ethanesulfonate; tyraminium; IMP(2-); Fe(III)hydoxamate, unloaded; 2,3-diaminopropionate; cadmium(2+); enterobactin; Ferrichrome minus Fe(III); L-cysteinylglycine zwitterion; N,N'-diacetylchitobiose; guanosine 5'-monophosphate(2-); hydrogen peroxide; uridine 5'-monophosphate(2-); pyridoxaminium(1+); fructosyllysine(1+); Phosphoethanolamine KDO(2)-lipid (A); Hepta-acylated core oligosaccharide lipid A (E. coli); ethanolaminium(1+); hexadecanoate; D-glucarate(2-); D-alanine; D-mannitol; maltose; (R)-pantothenate; L-asparagine; citrate(3-); (S)-malate(2-); nitrite; 2-ammonio-2-deoxy-D-glucopyranose; myo-inositol; L-phenylalanine zwitterion; L-threonine zwitterion; uridine; dodecanoate; D-ribofuranose 5-phosphate(2-); glycerol 2-phosphate(2-); Hepta-acylated KDO(2)-lipid (A); cytidine 5'-monophosphate(2-); Maltohexaose; cytosine; ethanol; glycerophosphatidylethanolamine; phenylacetaldehyde; L-histidine zwitterion; dimethyl sulfoxide; (S)-propane-1,2-diol; 3-phenylpropionate; N-acetyl-alpha-D-glucosamine 1-phosphate(2-); galactitol; 1-phosphonato-alpha-D-glucuronate(3-); O-phosphonato-L-threonine(2-); formaldehyde; pyridoxine; N-acetyl-alpha-D-galactosamine; sulfur dioxide; dimethyl sulfide; N-acetyl-alpha-D-galactosamine 1-phosphate(2-); hydrogen cyanide; O(4)-phosphonatotyrosine(2-); UDP-N-acetyl-alpha-D-glucosamine(2-); UDP-N-acetyl-alpha-D-galactosamine(2-); UDP-alpha-D-glucose(2-); UDP-alpha-D-galactose(2-); UDP-alpha-D-glucuronate(3-); 1,4-alpha-D-glucan; O-phosphonato-L-serine(2-); 5'-xanthylate(2-); 2'-deoxyadenosine 5'-monophosphate(2-); 2'-deoxyinosine 5'-phosphate(2-); isethionate; arsenite(3-); thiocyanate; Ferric 2,3-dihydroxybenzoylserine; Ferroxamine minus Fe(3); choline alfoscerate; sn-glycero-3-phosphoglycerol(1-); 1-(sn-glycero-3-O-phosphonato)-1D-myo-inositol; sn-glycero-3-phosphoserine(1-); 2-phenylethanaminium; 3,4-dihydroxyphenylacetaldehyde; L-cysteine zwitterion; guanosine; orotate; 2-(alpha-D-mannosyl)-D-glycerate; L-methionine (R)-S-oxide; 2'-deoxyguanosine 5'-monophosphate(2-); (4-hydroxyphenyl)acetaldehyde; 3-(3-hydroxyphenyl)propanoate; alpha-D-mannose 6-phosphate(2-); Thiosulfate; dinitrogen oxide; Maltotetraose; D-alanyl-D-alanine zwitterion; dTMP(2-); (R)-lipoic acid; pyridoxal; D-glucopyranose 1-phosphate(2-); L-prolinylglycine zwitterion; beta-D-galactose; dUMP(2-); (R)-propane-1,2-diol; superoxide; alpha-D-galactose 1-phosphate(2-); 2'-deoxycytosine 5'-monophosphate(2-); 2',3'-cyclic CMP(1-); 3'-CMP(2-); 7H-purine-2,6,8-triol; shikimate; Coprogen unloaded (no Fe(III)); silver(1+); D-cysteine zwitterion; O-acetyl-L-serine; copper(1+); aerobactinate(3-); dopaminium(1+); D-tartrate(2-); L-galactonate; L-homoserine; (S)-carnitine; L-alanine-D-glutamate-meso-2,6-diaminoheptanedioate-D-alanine; 5-dehydro-D-gluconate; L-alanine-D-glutamate-meso-2,6-diaminoheptanedioate; psicosyllysine(1+); N-Acetyl-D-glucosamine(anhydrous)N-Acetylmuramic acid; propanal; L-alanyl-D-glutamate(1-); S-methyl-5-thio-D-ribofuranose; L-alanyl-L-glutamate(1-); tetracycline zwitterion; minocycline zwitterion; hydroquinone O-beta-D-glucopyranoside; D-xylonate; (2R,4S)-2-methyltetrahydrofuran-2,3,3,4-tetrol; doxorubicin; 3-sulfopropanediol(1-); caesium(1+); Fusidic acid; methylphosphonate(1-); chloramphenicol; novobiocin; 2-deoxy-D-glucopyranose.
Boundary reactions, extracellular space, leaves the system: 6-sulfo-alpha-D-quinovose(1-); N-(4-aminobenzoyl)-L-glutamate; rifampicin; 1-O-methyl-Beta-D-glucuronate; (-)-quinic acid; 3-hydroxypropionate.

Subsystem: Extracellular exchange